tetrahydrofolate biosynthesis in Ectocarpus
Subsystem of phaeogem Ectocarpus sp2 MALE, a genome-scale metabolic model of Ectocarpus. It holds 3 reactions and 4 genes.

1. 5,6,7,8-Tetrahydrofolate:NADP+ oxidoreductase (DIHYDROFOLATEREDUCT-RXN)
   a 7,8-dihydrofolate + NADPH + H+ => a tetrahydrofolate + NADP+  (cytosol)
   Genes: (Ecto_sp2_M_contig4979_11356_1) or (Ecto_sp2_M_contig1479_3256_1)

2. 2-Amino-4-hydroxy-6-hydroxymethyl-7,8-dihydropteridine- (H2PTEROATESYNTH-RXN)
   (7,8-dihydropterin-6-yl)methyl diphosphate + 4-aminobenzoate => 7,8-dihydropteroate + diphosphate  (cytosol)
   Genes: Ecto_sp2_M_contig130_2197_1

3. 7,8-dihydropteroate:L-glutamate ligase (ADP-forming) (DIHYDROFOLATESYNTH-RXN)
   L-glutamate + 7,8-dihydropteroate + ATP => H+ + 7,8-dihydrofolate monoglutamate + phosphate + ADP  (cytosol)
   Genes: Ecto_sp2_M_contig569_12366_1

Genes: Ecto_sp2_M_contig4979_11356_1, Ecto_sp2_M_contig1479_3256_1, Ecto_sp2_M_contig569_12366_1, Ecto_sp2_M_contig130_2197_1